Pentose and glucuronate interconversions in Escherichia coli UMN026
Subsystem of KBase model GCF_000026325.1, a genome-scale metabolic model of Escherichia coli UMN026. It holds 18 reactions and 17 genes.
The model file names no subsystems; reactions are grouped by the subsystem or pathway that their identifiers have in BiGG, VMH, KEGG or MetaCyc, so a group may be only a fragment of its pathway.

1. ATP:D-ribulose 5-phosphotransferase (rxn01114_c0), EC 2.7.1.16, 2.7.1.47
   ATP + D-Ribulose <=> ADP + H+ + D-Ribulose5-phosphate  (cytosol)
   Genes: ECUMN_0064

2. L-Arabinose aldose-ketose-isomerase (rxn01292_c0), EC 5.3.1.4
   L-Arabinose <=> L-Ribulose  (cytosol)
   Genes: ECUMN_0063

3. ATP:L-ribulose 5-phosphotransferase (rxn01763_c0), EC 2.7.1.16
   ATP + L-Ribulose <=> ADP + H+ + L-ribulose-5-phosphate  (cytosol)
   Genes: ECUMN_0064

4. L-ribulose-5-phosphate 4-epimerase (rxn04082_c0), EC 5.1.3.4
   L-ribulose-5-phosphate <=> D-Xylulose5-phosphate  (cytosol)
   Genes: ECUMN_0062

5. ATP:D-xylulose 5-phosphotransferase (rxn01199_c0), EC 2.7.1.17
   ATP + D-Lyxulose <=> ADP + H+ + D-Xylulose5-phosphate  (cytosol)
   Genes: ECUMN_4075

6. L-ribulose-5-phosphate 3-epimerase (rxn02321_c0), EC 5.-.-.-, 5.1.3.1, 5.1.3.22
   L-ribulose-5-phosphate <=> L-Xylulose 5-phosphate  (cytosol)
   Genes: ECUMN_4730

7. D-xylose aldose-ketose-isomerase (rxn01044_c0), EC 5.3.1.5
   Xylose <=> D-Lyxulose  (cytosol)
   Genes: ECUMN_4076

8. UTP:alpha-D-glucose-1-phosphate uridylyltransferase (rxn00213_c0), EC 2.7.7.9
   UTP + Glucose-1-phosphate <=> PPi + UDP-glucose  (cytosol)
   Genes: ECUMN_1533 and ECUMN_2378

9. 3-dehydro-L-gulonate-6-phosphate carboxy-lyase (rxn04928_c0), EC 4.1.1.85
   H+ + 3-keto-L-gulonate-6-phosphate => CO2 + L-Xylulose 5-phosphate  (cytosol)
   Genes: ECUMN_4729

10. 3-Dehydro-L-gulonate:NADP+ 2-oxidoreductase (rxn01912_c0), EC 1.1.1.130
   NADP + 3-Dehydro-L-gulonate <=> NADPH + H+ + 2,3-Dioxo-L-gulonate  (cytosol)
   Genes: ECUMN_4088

11. 3-Dehydro-L-gulonate:NAD+ 2-oxidoreductase (rxn01911_c0), EC 1.1.1.130
   NAD + 3-Dehydro-L-gulonate <=> NADH + H+ + 2,3-Dioxo-L-gulonate  (cytosol)
   Genes: ECUMN_4088

12. D-Galacturonate aldose-ketose-isomerase (rxn01457_c0), EC 5.3.1.12
   D-Galacturonate <=> D-Tagaturonate  (cytosol)
   Genes: ECUMN_3576

13. D-Altronate:NAD+ 3-oxidoreductase (rxn01857_c0), EC 1.1.1.58
   NAD + D-Altronate <=> NADH + H+ + D-Tagaturonate  (cytosol)
   Genes: ECUMN_1789

14. ATP:L-xylulose 1-phosphotransferase (rxn01390_c0), EC 2.7.1.5
   ATP + L-Lyxulose <=> ADP + H+ + L-Xylulose 1-phosphate  (cytosol)
   Genes: ECUMN_4432

15. D-altronate hydro-lyase (2-dehydro-3-deoxy-D-gluconate-forming) (rxn01122_c0), EC 4.2.1.7
   D-Altronate => H2O + 2-keto-3-deoxygluconate  (cytosol)
   Genes: ECUMN_3575

16. D-Mannonate:NAD+ 5-oxidoreductase (rxn01775_c0), EC 1.1.1.57
   NAD + D-Mannonate <=> NADH + H+ + D-Fructuronate  (cytosol)
   Genes: ECUMN_4931 and ECUMN_1809

17. D-glucuronate aldose-ketose-isomerase (rxn01080_c0), EC 5.3.1.12
   Glucuronate <=> D-Fructuronate  (cytosol)
   Genes: ECUMN_3576

18. D-mannonate hydro-lyase (rxn03885_c0), EC 4.2.1.8
   D-Mannonate => H2O + 2-keto-3-deoxygluconate  (cytosol)
   Genes: ECUMN_4930